. (ModelSEED/MicrobiomeNotebooks): Purine metabolism
Organism: an organism or community that the file does not name
68 reactions and 53 genes.
The model file names no subsystems; reactions are grouped by the subsystem or pathway that their identifiers have in BiGG, VMH, KEGG or MetaCyc, so a group may be only a fragment of its pathway.

reaction | equation | compartment | EC | gene rule | PMID
rxn01962_c0: XTP pyrophosphohydrolase | H2O + XTP → PPi + 2 H+ + XMP | cytosol | 3.6.1.-, 3.6.1.19, 3.6.1.66 | LIDFCI_18575 | -
rxn00917_c0: Xanthosine-5'-phosphate:L-glutamine amido-ligase (AMP-forming) | H2O + ATP + L-Glutamine + XMP → PPi + AMP + L-Glutamate + 3 H+ + GMP | cytosol | 6.3.5.2 | LIDFCI_02530 or LIDFCI_01215 or LIDFCI_21895 or LIDFCI_01215 or LIDFCI_21895 | -
rxn00913_c0: Guanosine 5'-monophosphate phosphohydrolase | H2O + GMP → Phosphate + Guanosine | cytosol | 3.1.3.5 | LIDFCI_05715 or LIDFCI_21365 or LIDFCI_21370 or LIDFCI_13860 | -
rxn01548_c0: guanosine:phosphate alpha-D-ribosyltransferase | Phosphate + Guanosine ⇌ Guanine + Ribose 1-phosphate | cytosol | 2.4.2.1, 2.4.2.15 | LIDFCI_02985 or LIDFCI_21595 | -
rxn00915_c0: GMP:diphosphate 5-phospho-alpha-D-ribosyltransferase | PRPP + Guanine → PPi + H+ + GMP | cytosol | 2.4.2.22, 2.4.2.7, 2.4.2.8 | LIDFCI_01840 | -
rxn00239_c0: ATP:GMP phosphotransferase | ATP + H+ + GMP ⇌ ADP + GDP | cytosol | 2.7.4.8 | LIDFCI_13015 | -
rxn01446_c0: Deoxyguanosine:orthophosphate ribosyltransferase | Phosphate + Deoxyguanosine ⇌ Guanine + deoxyribose-1-phosphate | cytosol | 2.4.2.1, 2.4.2.4 | LIDFCI_02985 or LIDFCI_21595 | -
rxn01225_c0: Guanine aminohydrolase | H2O + H+ + Guanine → NH3 + XAN | cytosol | 3.5.4.3 | LIDFCI_04840 | -
rxn01544_c0: XMP:pyrophosphate phosphoribosyltransferase | PRPP + XAN → PPi + H+ + XMP | cytosol | 2.4.2.22, 2.4.2.8 | LIDFCI_05400 | -
rxn01961_c0: Xanthosine 5'-phosphate phosphohydrolase | H2O + XMP → Phosphate + Xanthosine | cytosol | 3.1.3.5 | LIDFCI_05715 or LIDFCI_21365 or LIDFCI_21370 or LIDFCI_13860 | -
rxn01649_c0: Xanthosine:orthophosphate ribosyltransferase | Phosphate + Xanthosine ⇌ XAN + Ribose 1-phosphate | cytosol | 2.4.2.-, 2.4.2.1 | LIDFCI_02985 or LIDFCI_21595 | -
rxn01358_c0: inosine:phosphate alpha-D-ribosyltransferase | Phosphate + Inosine ⇌ HYXN + Ribose 1-phosphate | cytosol | 2.4.2.1, 2.4.2.15 | LIDFCI_02985 or LIDFCI_21595 | -
rxn00836_c0: IMP:diphosphate phospho-D-ribosyltransferase | PRPP + HYXN → PPi + H+ + IMP | cytosol | 2.4.2.8 | LIDFCI_01840 | -
rxn00838_c0: IMP:L-aspartate ligase (GDP-forming) | GTP + L-Aspartate + IMP → Phosphate + GDP + 2 H+ + Adenylosuccinate | cytosol | 6.3.4.4 | LIDFCI_12550 | -
rxn00800_c0: N6-(1,2-dicarboxyethyl)AMP AMP-lyase (fumarate-forming) | Adenylosuccinate ⇌ AMP + Fumarate | cytosol | 4.3.2.2 | LIDFCI_14570 or LIDFCI_14570 | -
rxn03136_c0: 1-(5'-Phosphoribosyl)-5-amino-4-(N-succinocarboxamide)-imidazole AMP-lyase | SAICAR ⇌ H+ + Fumarate + AICAR | cytosol | 4.3.2.2 | LIDFCI_14570 | -
rxn03039_c0: 1-(5'-Phosphoribosyl)-5-amino-4-imidazolecarboxamide:pyrophosphate phosphoribosyltransferase | PPi + H+ + AICAR ⇌ PRPP + 5-Amino-4-imidazolecarboxyamide | cytosol | 2.4.2.7 | LIDFCI_17900 | -
rxn00139_c0: AMP:diphosphate phospho-D-ribosyltransferase | PRPP + Adenine → PPi + AMP + H+ | cytosol | 2.4.2.7, 2.4.2.8 | LIDFCI_17900 | -
rxn00790_c0: 5-phosphoribosylamine:diphosphate phospho-alpha-D-ribosyltransferase (glutamate-amidating) | H2O + L-Glutamine + PRPP → PPi + L-Glutamate + H+ + 5-Phosphoribosylamine | cytosol | 2.4.2.14 | LIDFCI_03080 or LIDFCI_09450 or LIDFCI_20135 | -
rxn02895_c0: 5-Phospho-D-ribosylamine:glycine ligase (ADP-forming) | ATP + Glycine + 5-Phosphoribosylamine → ADP + Phosphate + H+ + GAR | cytosol | 6.3.4.13 | LIDFCI_17980 | -
rxn03004_c0: 10-Formyltetrahydrofolate:5'-phosphoribosylglycinamide formyltransferase | 10-Formyltetrahydrofolate + GAR ⇌ H+ + Tetrahydrofolate + N-Formyl-GAR | cytosol | 2.1.2.2 | LIDFCI_17305 | -
rxn03137_c0: 10-Formyltetrahydrofolate:5'-phosphoribosyl-5-amino-4-imidazolecarboxamide formyltransferase | 10-Formyltetrahydrofolate + AICAR ⇌ Tetrahydrofolate + FAICAR | cytosol | 2.1.2.3 | LIDFCI_09650 or LIDFCI_14945 | -
rxn00832_c0: IMP 1,2-hydrolase (decyclizing) | H2O + IMP ⇌ FAICAR | cytosol | 2.1.2.3, 3.5.4.10 | LIDFCI_14945 | -
rxn03084_c0: 5'-Phosphoribosylformylglycinamide:L-glutamine amido-ligase (ADP-forming) | H2O + ATP + L-Glutamine + N-Formyl-GAR → ADP + Phosphate + L-Glutamate + H+ + 5'-Phosphoribosylformylglycinamidine | cytosol | 6.3.5.3 | LIDFCI_12175 and LIDFCI_12175 | -
rxn02937_c0: 2-(Formamido)-N1-(5-phosphoribosyl)acetamidine cyclo-ligase (ADP-forming) | ATP + 5'-Phosphoribosylformylglycinamidine → ADP + Phosphate + H+ + AIR | cytosol | 6.3.3.1 | LIDFCI_01005 | -
rxn00831_c0: Inosine 5'-monophosphate phosphohydrolase | H2O + IMP → Phosphate + Inosine | cytosol | 3.1.3.5, 3.1.3.99 | LIDFCI_05715 or LIDFCI_21365 or LIDFCI_21370 or LIDFCI_13860 | -
rxn00834_c0: IMP:NAD+ oxidoreductase | H2O + NAD + IMP ⇌ NADH + H+ + XMP | cytosol | 1.1.1.205 | LIDFCI_14660 | -
rxn01985_c0: Deoxyinosine:orthophosphate ribosyltransferase | Phosphate + Deoxyinosine ⇌ HYXN + deoxyribose-1-phosphate | cytosol | 2.4.2.1, 2.4.2.4 | LIDFCI_02985 or LIDFCI_21595 | -
rxn01859_c0: Deoxyadenosine:orthophosphate ribosyltransferase | Phosphate + Deoxyadenosine ⇌ Adenine + deoxyribose-1-phosphate | cytosol | 2.4.2.1 | LIDFCI_02985 or LIDFCI_21595 | -
rxn00131_c0: AMP phosphoribohydrolase | H2O + AMP ⇌ ribose-5-phosphate + Adenine | cytosol | 3.2.2.4 | LIDFCI_07640 | -
rxn01138_c0: Adenosine:phosphate alpha-D-ribosyltransferase | Phosphate + Adenosine ⇌ Adenine + Ribose 1-phosphate | cytosol | 2.4.2.1 | LIDFCI_02985 or LIDFCI_21595 | -
rxn00242_c0: guanosine-3',5'-bis(diphosphate) 3'-diphosphohydrolase | H2O + Guanosine 3',5'-bis(diphosphate) → PPi + GDP | cytosol | 3.1.7.2 | LIDFCI_13890 | -
rxn00097_c0: ATP:AMP phosphotransferase | ATP + AMP + H+ ⇌ 2 ADP | cytosol | 2.7.4.3 | LIDFCI_01845 | -
rxn05234_c0: 2'-Deoxyguanosine 5'-triphosphate:oxydized-thioredoxin 2'-oxidoreductase | GTP + trdrd → H2O + dGTP + trdox | cytosol | 1.17.4.2 | LIDFCI_13070 | -
rxn01354_c0: dGTP:pyruvate 2-O-phosphotransferase | Pyruvate + dGTP ⇌ Phosphoenolpyruvate + H+ + dGDP | cytosol | 2.7.1.40 | LIDFCI_19620 | -
rxn00840_c0: dATP:pyruvate 2-O-phosphotransferase | Pyruvate + dATP ⇌ Phosphoenolpyruvate + H+ + dADP | cytosol | 2.7.1.40 | LIDFCI_19620 | -
rxn01127_c0: ATP:dAMP phosphotransferase | ATP + H+ + dAMP ⇌ ADP + dADP | cytosol | 2.7.4.11, 2.7.4.3 | LIDFCI_01845 | -
rxn00839_c0: ATP:dADP phosphotransferase | ATP + dADP ⇌ ADP + dATP | cytosol | 2.7.4.6 | LIDFCI_14300 | -
rxn01509_c0: ATP:(d)GMP phosphotransferase | ATP + H+ + dGMP ⇌ ADP + dGDP | cytosol | 2.7.4.12, 2.7.4.8 | LIDFCI_13015 | -
rxn01353_c0: ATP:dGDP phosphotransferase | ATP + dGDP ⇌ ADP + dGTP | cytosol | 2.7.4.6 | LIDFCI_14300 | -
rxn01352_c0: dGTP triphosphohydrolase | H2O + dGTP ⇌ Deoxyguanosine + Triphosphate | cytosol | 3.1.5.1 | LIDFCI_16815 | -
rxn01351_c0: 2'-Deoxyguanosine 5'-triphosphate diphosphohydrolase | H2O + dGTP → PPi + 2 H+ + dGMP | cytosol | 3.6.1.-, 3.6.1.19 | LIDFCI_01580 | -
rxn01445_c0: 2'-Deoxyguanosine 5'-monophosphate phosphohydrolase | H2O + dGMP → Phosphate + Deoxyguanosine | cytosol | 3.1.3.5 | LIDFCI_05715 or LIDFCI_21365 or LIDFCI_21370 or LIDFCI_13860 | -
rxn00237_c0: ATP:GDP phosphotransferase | ATP + GDP ⇌ ADP + GTP | cytosol | 2.7.4.6 | LIDFCI_14300 | -
rxn00132_c0: Adenosine 5'-monophosphate phosphohydrolase | H2O + AMP → Phosphate + Adenosine | cytosol | 3.1.3.5 | LIDFCI_05715 or LIDFCI_21365 or LIDFCI_21370 or LIDFCI_13860 | -
rxn00134_c0: ATP:adenosine 5'-phosphotransferase | ATP + Adenosine → ADP + AMP + H+ | cytosol | 2.7.1.20, 2.7.1.74 | LIDFCI_20150 | -
rxn05115_c0: 5-carboxyamino-1-(5-phospho-D-ribosyl)imidazole carboxymutase | 5-phosphoribosyl-5-carboxyaminoimidazole ⇌ 5'-Phosphoribosyl-4-carboxy-5-aminoimidazole | cytosol | 5.4.99.18 | LIDFCI_21425 | -
rxn03147_c0: 1-(5-Phosphoribosyl)-5-amino-4-carboxyimidazole:L-aspartate ligase (ADP-forming) | ATP + L-Aspartate + 5'-Phosphoribosyl-4-carboxy-5-aminoimidazole → ADP + Phosphate + H+ + SAICAR | cytosol | 6.3.2.6 | LIDFCI_01045 | -
rxn00515_c0: ATP:IDP phosphotransferase | ATP + IDP ⇌ ADP + ITP | cytosol | 2.7.4.6 | LIDFCI_14300 | -
rxn00514_c0: Inosine 5'-triphosphate pyrophosphohydrolase | H2O + ITP → PPi + 2 H+ + IMP | cytosol | 3.6.1.-, 3.6.1.19, 3.6.1.8 | LIDFCI_18575 | -
rxn00775_c0: ADPribose ribophosphohydrolase | H2O + ADPribose → AMP + 2 H+ + ribose-5-phosphate | cytosol | 3.6.1.-, 3.6.1.13, 3.6.1.21 | LIDFCI_12510 | -
rxn00379_c0: ATP:sulfate adenylyltransferase | ATP + Sulfate ⇌ PPi + APS | cytosol | 2.7.7.4 | LIDFCI_05335 and LIDFCI_05330 | -
rxn00361_c0: ATP:adenylylsulfate 3'-phosphotransferase | ATP + APS → ADP + 3-phosphoadenylylsulfate + H+ | cytosol | 2.7.1.25 | LIDFCI_05335 or LIDFCI_05325 | -
rxn00304_c0: GTP:pyruvate 2-O-phosphotransferase | Pyruvate + GTP → GDP + Phosphoenolpyruvate + H+ | cytosol | 2.7.1.40 | LIDFCI_19620 | -
rxn00303_c0: ATP:GTP 3'-diphosphotransferase | ATP + GTP → AMP + 2 H+ + Guanosine 5'-triphosphate,3'-diphosphate | cytosol | 2.7.6.5 | LIDFCI_08640 or LIDFCI_13890 or LIDFCI_13890 | -
rxn00065_c0: ATP diphosphate-lyase (cyclizing; 3',5'-cyclic-AMP-forming) | ATP → PPi + H+ + cAMP | cytosol | 4.6.1.1 | LIDFCI_16475 or LIDFCI_16475 | -
rxn02521_c0: 2',3'-Cyclic AMP 3'-nucleotidohydrolase | H2O + 2',3'-Cyclic AMP → H+ + 3'-AMP | cytosol | 3.1.4.16 | LIDFCI_05715 | -
rxn03483_c0: 2',3'-Cyclic GMP 3'-nucleotidohydrolase | H2O + 2',3'-Cyclic GMP → H+ + Gp | cytosol | 3.1.4.16 | LIDFCI_05715 | -
rxn00241_c0: GTP phosphohydrolase (vesicle-releasing) | H2O + GTP → Phosphate + GDP + H+ | cytosol | 3.6.1.15, 3.6.1.5, 3.6.5.1 | LIDFCI_10785 and LIDFCI_22660 | -
rxn01507_c0: 2'-Deoxyadenosine 5'-monophosphate phosphohydrolase | H2O + dAMP → Phosphate + Deoxyadenosine | cytosol | 3.1.3.5 | LIDFCI_05715 or LIDFCI_21365 or LIDFCI_21370 or LIDFCI_13860 | -
rxn00301_c0: GTP diphosphohydrolase (diphosphate-forming) | H2O + GTP → PPi + 2 H+ + GMP | cytosol | 3.6.1.19, 3.6.1.8 | LIDFCI_01580 | -
rxn05233_c0: 2'-Deoxyguanosine 5'-diphosphate:oxidized-thioredoxin 2'-oxidoreductase | GDP + trdrd → H2O + dGDP + trdox | cytosol | 1.17.4.1 | LIDFCI_01450 or LIDFCI_04595 or LIDFCI_04600 or LIDFCI_08750 or LIDFCI_10975 or LIDFCI_12720 or LIDFCI_22780 | -
rxn00063_c0: ATP diphosphohydrolase (diphosphate-forming) | H2O + ATP → PPi + AMP + 2 H+ | cytosol | 3.6.1.8 | LIDFCI_01580 | -
rxn02517_c0: ATP:dIDP phosphotransferase | ATP + dIDP ⇌ ADP + dITP | cytosol | 2.7.4.6 | LIDFCI_14300 | -
rxn02518_c0: 2'-Deoxyinosine-5'-triphosphate pyrophosphohydrolase | H2O + dITP → PPi + 2 H+ + dIMP | cytosol | 3.6.1.-, 3.6.1.19 | LIDFCI_18575 | -
rxn05232_c0: 2'-Deoxyadenosine 5'-triphosphate:oxydized-thioredoxin 2'-oxidoreductase | ATP + trdrd → H2O + dATP + trdox | cytosol | 1.17.4.2 | LIDFCI_13070 | -
rxn04457_c0: rxn04457 | 5-Hydroxy-2-oxo-4-ureido-2,5-dihydro-1H-imidazole-5-carboxylate → CO2 + (R)-Allantoin | cytosol | - | - | -
rxn00062_c0: ATP hydrolysis | ATP + H2O → ADP + Phosphate + H+ | cytosol | 3.6.1.15, 3.6.1.3, 3.6.1.5 | - | -

Genes: LIDFCI_01840, LIDFCI_02985, LIDFCI_21595, LIDFCI_14570, LIDFCI_17900, LIDFCI_18575, LIDFCI_05335, LIDFCI_05325, LIDFCI_13890, LIDFCI_01845, LIDFCI_05715, LIDFCI_21365, LIDFCI_21370, LIDFCI_13860, LIDFCI_07640, LIDFCI_19620, LIDFCI_02530, LIDFCI_01215, LIDFCI_21895, LIDFCI_13070, LIDFCI_03080, LIDFCI_09450, LIDFCI_20135, LIDFCI_14300, LIDFCI_12550, LIDFCI_16815, LIDFCI_13015, LIDFCI_01045, LIDFCI_05400, LIDFCI_14945, LIDFCI_21425, LIDFCI_12510, LIDFCI_17980, LIDFCI_05330, LIDFCI_08640, LIDFCI_16475, LIDFCI_01005, LIDFCI_09650, LIDFCI_14660, LIDFCI_10785, LIDFCI_22660, LIDFCI_01580, LIDFCI_12175, LIDFCI_20150, LIDFCI_01450, LIDFCI_04595, LIDFCI_04600, LIDFCI_08750, LIDFCI_10975, LIDFCI_12720, LIDFCI_22780, LIDFCI_04840, LIDFCI_17305